A KEGG organism pathway
Organism: Anoxybacillus sp. B2M1 (Prokaryotes > Bacteria > Bacilli > Anoxybacillus)
Derived from the reference map by orthology, which does not show that the pathway is active here.

Reaction sequence 1
1. 5-Phospho-alpha-D-ribose 1-diphosphate <=> 1-(5-Phospho-D-ribosyl)-ATP. 1-(5-Phospho-D-ribosyl)-ATP + Diphosphate <=> ATP + 5-Phospho-alpha-D-ribose 1-diphosphate (R01071, EC 2.4.2.17). Catalysed by ATP phosphoribosyltransferase: hisG (GFC28_3069); ATP phosphoribosyltransferase regulatory subunit: hisZ (GFC28_3068).
2. 1-(5-Phospho-D-ribosyl)-ATP => Phosphoribosyl-AMP. 1-(5-Phospho-D-ribosyl)-ATP + H2O <=> Phosphoribosyl-AMP + Diphosphate (R04035, EC 3.6.1.31). Catalysed by phosphoribosyl-AMP cyclohydrolase / phosphoribosyl-ATP pyrophosphohydrolase: hisE (GFC28_3075).
3. Phosphoribosyl-AMP => 5-(5-Phospho-D-ribosylaminoformimino)-1-(5-phosphoribosyl)-imidazole-4-carboxamide. Phosphoribosyl-AMP + H2O <=> 5-(5-Phospho-D-ribosylaminoformimino)-1-(5-phosphoribosyl)-imidazole-4-carboxamide (R04037, EC 3.5.4.19). Catalysed by phosphoribosyl-AMP cyclohydrolase / phosphoribosyl-ATP pyrophosphohydrolase: hisE.
4. 5-(5-Phospho-D-ribosylaminoformimino)-1-(5-phosphoribosyl)-imidazole-4-carboxamide <=> N-(5'-Phospho-D-1'-ribulosylformimino)-5-amino-1-(5''-phospho-D-ribosyl)-4-imidazolecarboxamide (R04640, EC 5.3.1.16). Catalysed by phosphoribosylformimino-5-aminoimidazole carboxamide ribotide isomerase: hisA (GFC28_3073).
5. N-(5'-Phospho-D-1'-ribulosylformimino)-5-amino-1-(5''-phospho-D-ribosyl)-4-imidazolecarboxamide => D-erythro-1-(Imidazol-4-yl)glycerol 3-phosphate. N-(5'-Phospho-D-1'-ribulosylformimino)-5-amino-1-(5''-phospho-D-ribosyl)-4-imidazolecarboxamide + L-Glutamine <=> D-erythro-1-(Imidazol-4-yl)glycerol 3-phosphate + 1-(5'-Phosphoribosyl)-5-amino-4-imidazolecarboxamide + L-Glutamate (R04558, EC 4.3.2.10). Catalysed by imidazole glycerol-phosphate synthase subunit HisF: hisF (GFC28_3074); imidazole glycerol-phosphate synthase subunit HisH: hisH (GFC28_3072).
6. D-erythro-1-(Imidazol-4-yl)glycerol 3-phosphate => 3-(Imidazol-4-yl)-2-oxopropyl phosphate. D-erythro-1-(Imidazol-4-yl)glycerol 3-phosphate <=> 3-(Imidazol-4-yl)-2-oxopropyl phosphate + H2O (R03457, EC 4.2.1.19). Catalysed by imidazoleglycerol-phosphate dehydratase: GFC28_3071.
7. 3-(Imidazol-4-yl)-2-oxopropyl phosphate <=> L-Histidinol phosphate. L-Histidinol phosphate + 2-Oxoglutarate <=> 3-(Imidazol-4-yl)-2-oxopropyl phosphate + L-Glutamate (R03243, EC 2.6.1.9). Catalysed by histidinol-phosphate aminotransferase: hisC (GFC28_155).
8. L-Histidinol phosphate => L-Histidinol. L-Histidinol phosphate + H2O <=> L-Histidinol + Orthophosphate (R03013, EC 3.1.3.15). Catalysed by histidinol-phosphatase (PHP family): GFC28_3376, GFC28_98.
9. L-Histidinol => L-Histidinal. L-Histidinol + NAD+ <=> L-Histidinal + NADH + H+ (R03012, EC 1.1.1.23). Catalysed by histidinol dehydrogenase: hisD (GFC28_3070).
10. L-Histidinal => L-Histidine. L-Histidinal + H2O + NAD+ <=> L-Histidine + NADH + H+ (R01163, EC 1.1.1.23). Catalysed by histidinol dehydrogenase: hisD.

Reaction sequence 2 (genes listed for only part of it)
1. L-Histidine => Urocanate. L-Histidine <=> Urocanate + Ammonia (R01168, EC 4.3.1.3). Catalysed by histidine ammonia-lyase: hutH (GFC28_2154).
2. Urocanate => 4-Imidazolone-5-propanoate. 4-Imidazolone-5-propanoate <=> Urocanate + H2O (R02914, EC 4.2.1.49). Catalysed by urocanate hydratase: hutU (GFC28_2153), hutU (GFC28_356).
3. 4-Imidazolone-5-propanoate => N-Formimino-L-glutamate. 4-Imidazolone-5-propanoate + H2O <=> N-Formimino-L-glutamate (R02288, EC 3.5.2.7). Catalysed by imidazolonepropionase: hutI (GFC28_2152), hutI (GFC28_357).
4. N-Formimino-L-glutamate => N-Formyl-L-glutamate. Reaction R02286. No gene is listed for this step.
5. N-Formyl-L-glutamate => L-Glutamate. Reaction R00525. No gene is listed for this step.
* Alternative to steps 4-5: N-Formimino-L-glutamate => L-Glutamate. N-Formimino-L-glutamate + H2O <=> L-Glutamate + Formamide (R02285, EC 3.5.3.8). Catalysed by formiminoglutamase: hutG (GFC28_353).

Further reactions
* Imidazole-4-acetaldehyde => Imidazole-4-acetate. Imidazole-4-acetaldehyde + NAD+ + H2O <=> Imidazole-4-acetate + NADH + H+ (R04065, EC 1.2.1.3). Catalysed by aldehyde dehydrogenase (NAD+): GFC28_2804, GFC28_419.
* N-Methylhistamine => Methylimidazole acetaldehyde. N-Methylhistamine + H2O + Oxygen <=> Methylimidazole acetaldehyde + Ammonia + Hydrogen peroxide (R04674, EC 1.4.3.4). Catalysed by monoamine oxidase: GFC28_550.

This pathway is Histidine metabolism - Anoxybacillus sp. B2M1.
KEGG pathway anm00340
Class: Metabolism > Amino acid metabolism

Modules complete in this genome
* Histidine biosynthesis, PRPP => histidine (M00026)
* Histidine degradation, histidine => N-formiminoglutamate => glutamate (M00045)
